One subsystem of Saccharomyces cerevisiae-M-839.6428285154486 (SandraCastilloPriego/CarveFungi), a genome-scale metabolic model of Saccharomyces cerevisiae: 3 reactions and 5 genes.
The model file names no subsystems; reactions are grouped by the subsystem or pathway that their identifiers have in BiGG, VMH, KEGG or MetaCyc, so a group may be only a fragment of its pathway.

- 3-aminopropanal + water + NAD(1-) => beta-alanine zwitterion + H+ + NADH(2-) in the cytosol. 3-aminopropanal:NAD+ oxidoreductase (1.2.1.3|1.2.1.5|1.2.1.19), encoded by NP_013892.1 or NP_015264.1 or NP_013893.1. KEGG R00904.
- beta-alanine zwitterion + ATP(4-) + (R)-pantoate => AMP(2-) + H+ + (R)-pantothenate + diphosphate(3-) in the cytosol. (R)-Pantoate:beta-alanine ligase (AMP-forming) (6.3.2.1), encoded by NP_012121.2. KEGG R02473.
- L-aspartate + H+ => beta-alanine zwitterion + carbon dioxide in the cytosol. L-aspartate 1-carboxy-lyase (beta-alanine-forming) (4.1.1.11|4.1.1.15), encoded by NP_013976.1. KEGG R00489.

Genes: NP_013892.1, NP_015264.1, NP_013893.1, NP_013976.1, NP_012121.2

Subsystem: beta-Alanine metabolism